One subsystem of Latilactobacillus_curvatus_ELA204093__testmultiplegenomes.RAST.fbamodel (TheMEMOLab/SalmonMicrobialGenomeAtlas_SMGA), a genome-scale metabolic model of Latilactobacillus curvatus: 16 reactions and 26 genes.
The model file names no subsystems; reactions are grouped by the subsystem or pathway that their identifiers have in BiGG, VMH, KEGG or MetaCyc, so a group may be only a fragment of its pathway.

reaction | equation | compartment | EC | gene rule | PMID
D-Glyceraldehyde-3-phosphate:NAD+ oxidoreductase(phosphorylating) | NAD + Phosphate + Glyceraldehyde3-phosphate ⇌ NADH + H+ + 1,3-Bisphospho-D-glycerate | cytosol_0 | 1.2.1.12, 1.2.1.59 | Latilactobacillus_curvatus_ELA204093__testmultiplegenomes.RAST.CDS.971 | -
ATP:3-phospho-D-glycerate 1-phosphotransferase | ATP + 3-Phosphoglycerate ⇌ ADP + 1,3-Bisphospho-D-glycerate | cytosol_0 | 2.7.2.3 | Latilactobacillus_curvatus_ELA204093__testmultiplegenomes.RAST.CDS.972 | -
(S)-Lactate:NAD+ oxidoreductase | NAD + L-Lactate ⇌ NADH + Pyruvate + H+ | cytosol_0 | 1.1.1.27 | Latilactobacillus_curvatus_ELA204093__testmultiplegenomes.RAST.CDS.46 | -
pyruvate thiamin diphosphate acetaldehydetransferase decarboxylating | Pyruvate + TPP + H+ → CO2 + 2-Hydroxyethyl-ThPP | cytosol_0 | 1.2.4.1, 2.2.1.6, 4.1.1.1 | Latilactobacillus_curvatus_ELA204093__testmultiplegenomes.RAST.CDS.1291 or (Latilactobacillus_curvatus_ELA204093__testmultiplegenomes.RAST.CDS.1184 and Latilactobacillus_curvatus_ELA204093__testmultiplegenomes.RAST.CDS.1185) | -
2-(alpha-Hydroxyethyl)thiamine diphosphate:lipoamide | Lipoamide + 2-Hydroxyethyl-ThPP → TPP + S-Acetyldihydrolipoamide | cytosol_0 | 1.2.4.1 | Latilactobacillus_curvatus_ELA204093__testmultiplegenomes.RAST.CDS.1184 and Latilactobacillus_curvatus_ELA204093__testmultiplegenomes.RAST.CDS.1185 | -
acetyl-CoA:enzyme N6-(dihydrolipoyl)lysine S-acetyltransferase | CoA + S-Acetyldihydrolipoamide → Acetyl-CoA + Dihydrolipoamide | cytosol_0 | 2.3.1.12 | Latilactobacillus_curvatus_ELA204093__testmultiplegenomes.RAST.CDS.1186 | -
D glyceraldehyde 3 phosphate aldose ketose isomerase | Glyceraldehyde3-phosphate ⇌ Glycerone-phosphate | cytosol_0 | 5.3.1.1 | Latilactobacillus_curvatus_ELA204093__testmultiplegenomes.RAST.CDS.973 | -
2-Phospho-D-glycerate 2,3-phosphomutase | 2-Phospho-D-glycerate ⇌ 3-Phosphoglycerate | cytosol_0 | 5.4.2.1, 5.4.2.11, 5.4.2.12 | Latilactobacillus_curvatus_ELA204093__testmultiplegenomes.RAST.CDS.479 or Latilactobacillus_curvatus_ELA204093__testmultiplegenomes.RAST.CDS.619 | -
Ethanol:NAD+ oxidoreductase | NAD + Ethanol ⇌ NADH + H+ + Acetaldehyde | cytosol_0 | 1.1.1.1, 1.1.1.71 | Latilactobacillus_curvatus_ELA204093__testmultiplegenomes.RAST.CDS.759 or Latilactobacillus_curvatus_ELA204093__testmultiplegenomes.RAST.CDS.1350 or Latilactobacillus_curvatus_ELA204093__testmultiplegenomes.RAST.CDS.921 | -
2 phospho D glycerate hydro lyase phosphoenolpyruvate forming | 2-Phospho-D-glycerate ⇌ H2O + Phosphoenolpyruvate | cytosol_0 | 4.2.1.11 | Latilactobacillus_curvatus_ELA204093__testmultiplegenomes.RAST.CDS.974 | -
ATP pyruvate 2 O phosphotransferase | ADP + Phosphoenolpyruvate + H+ → ATP + Pyruvate | cytosol_0 | 2.7.1.40 | Latilactobacillus_curvatus_ELA204093__testmultiplegenomes.RAST.CDS.1245 | -
Salicin 6-phosphate glucohydrolase | H2O + Salicin-6P → beta-D-Glucose 6-phosphate + Saligenin | cytosol_0 | 3.2.1.86 | Latilactobacillus_curvatus_ELA204093__testmultiplegenomes.RAST.CDS.207 or Latilactobacillus_curvatus_ELA204093__testmultiplegenomes.RAST.CDS.263 or Latilactobacillus_curvatus_ELA204093__testmultiplegenomes.RAST.CDS.175 or Latilactobacillus_curvatus_ELA204093__testmultiplegenomes.RAST.CDS.174 or Latilactobacillus_curvatus_ELA204093__testmultiplegenomes.RAST.CDS.167 or Latilactobacillus_curvatus_ELA204093__testmultiplegenomes.RAST.CDS.168 or Latilactobacillus_curvatus_ELA204093__testmultiplegenomes.RAST.CDS.173 or Latilactobacillus_curvatus_ELA204093__testmultiplegenomes.RAST.CDS.1895 | -
beta-D-Glucose 6-phosphate ketol-isomerase | beta-D-Glucose 6-phosphate ⇌ D-fructose-6-phosphate | cytosol_0 | 5.3.1.9 | Latilactobacillus_curvatus_ELA204093__testmultiplegenomes.RAST.CDS.11 or Latilactobacillus_curvatus_ELA204093__testmultiplegenomes.RAST.CDS.1538 | -
Arbutin 6-phosphate glucohydrolase | H2O + Arbutin-6P → Quinol + beta-D-Glucose 6-phosphate | cytosol_0 | 3.2.1.86 | Latilactobacillus_curvatus_ELA204093__testmultiplegenomes.RAST.CDS.1895 or Latilactobacillus_curvatus_ELA204093__testmultiplegenomes.RAST.CDS.173 or Latilactobacillus_curvatus_ELA204093__testmultiplegenomes.RAST.CDS.167 or Latilactobacillus_curvatus_ELA204093__testmultiplegenomes.RAST.CDS.168 or Latilactobacillus_curvatus_ELA204093__testmultiplegenomes.RAST.CDS.174 or Latilactobacillus_curvatus_ELA204093__testmultiplegenomes.RAST.CDS.175 or Latilactobacillus_curvatus_ELA204093__testmultiplegenomes.RAST.CDS.263 or Latilactobacillus_curvatus_ELA204093__testmultiplegenomes.RAST.CDS.207 | -
D glucose 1 epimerase | D-Glucose ⇌ beta-D-Glucose | cytosol_0 | 5.1.3.3 | Latilactobacillus_curvatus_ELA204093__testmultiplegenomes.RAST.CDS.1142 | -
alpha-D-Glucose 1-phosphate 1,6-phosphomutase | D-glucose-6-phosphate → Glucose-1-phosphate | cytosol_0 | 5.4.2.2, 5.4.2.5 | unknown gene | -

Genes: Latilactobacillus_curvatus_ELA204093__testmultiplegenomes.RAST.CDS.1184, Latilactobacillus_curvatus_ELA204093__testmultiplegenomes.RAST.CDS.1185, Latilactobacillus_curvatus_ELA204093__testmultiplegenomes.RAST.CDS.1245, Latilactobacillus_curvatus_ELA204093__testmultiplegenomes.RAST.CDS.971, Latilactobacillus_curvatus_ELA204093__testmultiplegenomes.RAST.CDS.11, Latilactobacillus_curvatus_ELA204093__testmultiplegenomes.RAST.CDS.1538, Latilactobacillus_curvatus_ELA204093__testmultiplegenomes.RAST.CDS.46, Latilactobacillus_curvatus_ELA204093__testmultiplegenomes.RAST.CDS.973, Latilactobacillus_curvatus_ELA204093__testmultiplegenomes.RAST.CDS.1186, Latilactobacillus_curvatus_ELA204093__testmultiplegenomes.RAST.CDS.972, Latilactobacillus_curvatus_ELA204093__testmultiplegenomes.RAST.CDS.479, Latilactobacillus_curvatus_ELA204093__testmultiplegenomes.RAST.CDS.619, Latilactobacillus_curvatus_ELA204093__testmultiplegenomes.RAST.CDS.759, Latilactobacillus_curvatus_ELA204093__testmultiplegenomes.RAST.CDS.1350, Latilactobacillus_curvatus_ELA204093__testmultiplegenomes.RAST.CDS.921, Latilactobacillus_curvatus_ELA204093__testmultiplegenomes.RAST.CDS.1291, Latilactobacillus_curvatus_ELA204093__testmultiplegenomes.RAST.CDS.974, Latilactobacillus_curvatus_ELA204093__testmultiplegenomes.RAST.CDS.207, Latilactobacillus_curvatus_ELA204093__testmultiplegenomes.RAST.CDS.263, Latilactobacillus_curvatus_ELA204093__testmultiplegenomes.RAST.CDS.175, Latilactobacillus_curvatus_ELA204093__testmultiplegenomes.RAST.CDS.174, Latilactobacillus_curvatus_ELA204093__testmultiplegenomes.RAST.CDS.167, Latilactobacillus_curvatus_ELA204093__testmultiplegenomes.RAST.CDS.168, Latilactobacillus_curvatus_ELA204093__testmultiplegenomes.RAST.CDS.173, Latilactobacillus_curvatus_ELA204093__testmultiplegenomes.RAST.CDS.1895, Latilactobacillus_curvatus_ELA204093__testmultiplegenomes.RAST.CDS.1142

Subsystem: Glycolysis / Gluconeogenesis